# Cardiolipin Biosynthesis CL(18:1(11Z)/22:6(4Z,7Z,10Z,13Z,16Z,19Z)/22:5(7Z,10Z,13Z,16Z,19Z)/18:1(11Z)) (SMP0070772, PW071788)

Organism: Mus musculus
Category: Metabolite Pathway / Metabolic
Propagated by homology from SMP0028876

## Summary
Cardiolipin (CL) is an important component of the inner mitochondrial membrane where it constitutes about 20% of the total lipid composition. It is essential for the optimal function of numerous enzymes that are involved in mitochondrial energy metabolism (Wikipedia). Cardiolipin biosynthesis occurs mainly in the mitochondria, but there also exists an alternative synthesis route for CDP-diacylglycerol that takes place in the endoplasmic reticulum. This second route may supplement this pathway. All membrane-localized enzymes are coloured dark green in the image. First, dihydroxyacetone phosphate (or glycerone phosphate) from glycolysis is used by the cytosolic enzyme glycerol-3-phosphate dehydrogenase [NAD(+)] to synthesize sn-glycerol 3-phosphate. Second, the mitochondrial outer membrane enzyme glycerol-3-phosphate acyltransferase esterifies an acyl-group to the sn-1 position of sn-glycerol 3-phosphate to form 1-acyl-sn-glycerol 3-phosphate (lysophosphatidic acid or LPA). Third, the enzyme 1-acyl-sn-glycerol-3-phosphate acyltransferase converts LPA into phosphatidic acid (PA or 1,2-diacyl-sn-glycerol 3-phosphate) by esterifying an acyl-group to the sn-2 position of the glycerol backbone. PA is then transferred to the inner mitochondrial membrane to continue cardiolipin synthesis. Fourth, magnesium-dependent phosphatidate cytidylyltransferase catalyzes the conversion of PA into CDP-diacylglycerol. Fifth, CDP-diacylglycerol--glycerol-3-phosphate 3-phosphatidyltransferase synthesizes phosphatidylglycerophosphate (PGP). Sixth, phosphatidylglycerophosphatase and protein-tyrosine phosphatase dephosphorylates PGP to form phosphatidylglycerol (PG). Last, cardiolipin synthase catalyzes the synthesis of cardiolipin by transferring a phosphatidyl group from a second CDP-diacylglycerol to PG. It requires a divalent metal cation cofactor.

## Proteins
Glycerol-3-phosphate acyltransferase 1, mitochondrial (Gpam, Q61586); Phosphatidylglycerophosphatase and protein-tyrosine phosphatase 1 (Ptpmt1, Q66GT5); CDP-diacylglycerol--glycerol-3-phosphate 3-phosphatidyltransferase, mitochondrial (Pgs1, Q8BHF7); Phosphatidate cytidylyltransferase 2 (Cds2, Q99L43); 1-acyl-sn-glycerol-3-phosphate acyltransferase epsilon (Agpat5, Q9D1E8); Cardiolipin synthase (CMP-forming) (Crls1, Q80ZM8); Glycerol-3-phosphate dehydrogenase [NAD(+)], cytoplasmic (Gpd1, P13707)

## Metabolites
CDP-DG(18:1(11Z)/22:6(4Z,7Z,10Z,13Z,16Z,19Z)); CDP-DG(22:5(7Z,10Z,13Z,16Z,19Z)/18:1(11Z)); CL(18:1(11Z)/22:6(4Z,7Z,10Z,13Z,16Z,19Z)/22:5(7Z,10Z,13Z,16Z,19Z)/18:1(11Z)); Coenzyme A; Cytidine monophosphate; Cytidine triphosphate; Dihydroxyacetone phosphate; Docosahexaenoyl-CoA; Glycerol 3-phosphate; Hydrogen Ion; LPA(18:1(11Z)/0:0); NAD; NADH; PA(18:1(11Z)/22:6(4Z,7Z,10Z,13Z,16Z,19Z)); PG(18:1(11Z)/22:6(4Z,7Z,10Z,13Z,16Z,19Z)); PGP(18:1(11Z)/22:6(4Z,7Z,10Z,13Z,16Z,19Z)); Phosphate; Pyrophosphate; Water; cis-Vaccenoyl-CoA

## Steps
1. NADH + Dihydroxyacetone phosphate + Hydrogen Ion => NAD + Glycerol 3-phosphate; catalyst: Glycerol-3-phosphate dehydrogenase [NAD(+)], cytoplasmic (Gpd1)
2. Glycerol 3-phosphate + cis-Vaccenoyl-CoA => Coenzyme A + LPA(18:1(11Z)/0:0); catalyst: Glycerol-3-phosphate acyltransferase 1, mitochondrial (Gpam)
3. Docosahexaenoyl-CoA + LPA(18:1(11Z)/0:0) => Coenzyme A + PA(18:1(11Z)/22:6(4Z,7Z,10Z,13Z,16Z,19Z)); catalyst: 1-acyl-sn-glycerol-3-phosphate acyltransferase epsilon (Agpat5)
4. Transport: PA(18:1(11Z)/22:6(4Z,7Z,10Z,13Z,16Z,19Z)) [Mitochondrial Outer Membrane] => PA(18:1(11Z)/22:6(4Z,7Z,10Z,13Z,16Z,19Z)) [Mitochondrial Inner Membrane]
5. Cytidine triphosphate + PA(18:1(11Z)/22:6(4Z,7Z,10Z,13Z,16Z,19Z)) => CDP-DG(18:1(11Z)/22:6(4Z,7Z,10Z,13Z,16Z,19Z)) + Pyrophosphate; catalyst: Phosphatidate cytidylyltransferase 2 (Cds2); EC 2.7.7.41
6. CDP-DG(18:1(11Z)/22:6(4Z,7Z,10Z,13Z,16Z,19Z)) + Glycerol 3-phosphate => Cytidine monophosphate + PGP(18:1(11Z)/22:6(4Z,7Z,10Z,13Z,16Z,19Z)); catalyst: CDP-diacylglycerol--glycerol-3-phosphate 3-phosphatidyltransferase, mitochondrial (Pgs1); EC 2.7.8.5
7. Water + PGP(18:1(11Z)/22:6(4Z,7Z,10Z,13Z,16Z,19Z)) => Phosphate + PG(18:1(11Z)/22:6(4Z,7Z,10Z,13Z,16Z,19Z)); catalyst: Phosphatidylglycerophosphatase and protein-tyrosine phosphatase 1 (Ptpmt1)
8. CDP-DG(22:5(7Z,10Z,13Z,16Z,19Z)/18:1(11Z)) + PG(18:1(11Z)/22:6(4Z,7Z,10Z,13Z,16Z,19Z)) => CL(18:1(11Z)/22:6(4Z,7Z,10Z,13Z,16Z,19Z)/22:5(7Z,10Z,13Z,16Z,19Z)/18:1(11Z)) + Cytidine monophosphate; catalyst: Cardiolipin synthase (CMP-forming) (Crls1)

## Linked pathways
Glycolysis via Dihydroxyacetone phosphate

## References
PMID 22409430